EhellemSwiss (maureencarey/paradigm): Purine and Pyrimidine Biosynthesis
Organism: an organism or community that the file does not name
6 reactions and 6 genes.
The model file names no subsystems; reactions are grouped by the subsystem or pathway that their identifiers have in BiGG, VMH, KEGG or MetaCyc, so a group may be only a fragment of its pathway.

reaction | equation | compartment | EC | gene rule | PMID
CTPS2: CTP synthase (glutamine) | ATP + L-Glutamine + H2O + UTP => ADP + CTP + L-Glutamate + 2 H+ + Phosphate | cytoplasm | 6.3.4.2 | KMI_110290-t26_1-p1 or KMI_110710-t26_1-p1 | -
GK2: Guanylate kinase  GMPdATP | DATP + GMP => DADP + GDP | cytoplasm | 2.7.4.8 | KMI_011050-t26_1-p1 | -
YUMPS: YUMP synthetase | Alpha-D-Ribose 5-phosphate + Uracil => H2O + Pseudouridine 5 phosphate C9H11N2O9P | cytoplasm | - | KMI_040780-t26_1-p1 or KMI_051040-t26_1-p1 or KMI_111450-t26_1-p1 | -
GMPR: GMP reductase | GMP + 2 H+ + NADPH => IMP + NADP+ + Ammonium | cytoplasm | 1.7.1.7 | - | -
ADSS: Adenylosuccinate synthase | L-Aspartate + GTP + IMP => N6-(1,2-Dicarboxyethyl)-AMP + GDP + 2 H+ + Phosphate | cytoplasm | 6.3.4.4 | - | -
ADSL1r: Adenylsuccinate lyase | N6-(1,2-Dicarboxyethyl)-AMP <=> AMP + Fumarate | cytoplasm | 4.3.2.2 | - | -